Vitamin B2 metabolism in Lactococcus lactis subsp lactis CV56
Subsystem of AGORA2 Lactococcus lactis subsp lactis CV56, a genome-scale metabolic model of Lactococcus lactis subsp lactis CV56, version 2.01. It holds 13 reactions and 11 genes.
Reactions are grouped by the subsystem they have in other AGORA2 strains.

reaction | equation | compartment | EC | gene rule | PMID
DB4PS: 3,4-Dihydroxy-2-butanone-4-phosphate synthase | D-ribulose 5-phosphate(2-) → 3,4-dihydroxy-2-butanone 4-phosphate + Formate + proton | cytoplasm | 4.1.99.12 | 929102.3.995_6.peg | -
RBFSa: riboflavin synthase | 4-(1-D-Ribitylamino)-5-aminouracil + 3,4-dihydroxy-2-butanone 4-phosphate → 6,7-Dimethyl-8-(1-D-ribityl)lumazine + 2 Water + hydrogenphosphate | cytoplasm | 2.5.1.9 | 929102.3.996_8.peg | -
RBFSb: riboflavin synthase | 2 6,7-Dimethyl-8-(1-D-ribityl)lumazine → 4-(1-D-Ribitylamino)-5-aminouracil + Riboflavin | cytoplasm | 2.5.1.9 | 929102.3.994_10.peg | -
RBFK: Riboflavin Kinase | ATP + Riboflavin → ADP + FMN + proton | cytoplasm | 2.7.1.26 | 929102.3.1137_19_17.peg | -
FMNAT: FMN Adenylyltransferase | ATP + FMN + proton → Flavin adenine dinucleotide oxidized + Diphosphate | cytoplasm | 2.7.7.2 | 929102.3.1137_19_17.peg | -
DHPPDA2: diaminohydroxyphosphoribosylaminopryrimidine deaminase (25drapp) | 2,5-Diamino-6-(ribosylamino)-4-(3H)-pyrimidinone 5-phosphate + Water + proton → 5-Amino-6-(5-phosphoribosylamino)uracil + Ammonium | cytoplasm | 3.5.4.26 | 929102.3.993_2_5.peg | -
APRAUR: 5-amino-6-(5-phosphoribosylamino)uracil reductase | 5-Amino-6-(5-phosphoribosylamino)uracil + proton + Nicotinamide adenine dinucleotide phosphate - reduced → 5-Amino-6-(5-phosphoribitylamino)uracil + Nicotinamide adenine dinucleotide phosphate | cytoplasm | 1.1.1.193 | 929102.3.993_2_5.peg | -
PMDPHT: pyrimidine phosphatase | 5-Amino-6-(5-phosphoribitylamino)uracil + Water → 4-(1-D-Ribitylamino)-5-aminouracil + hydrogenphosphate | cytoplasm | 3.1.3.- | - | -
FERO: Ferroxidase | 4 Fe2+ + 4 proton + O2 → 4 Fe3+ + 2 Water | cytoplasm | 1.16.3.1 | CVCAS_RS10260 | -
GTPCII: GTP cyclohydrolase II | GTP + 3 Water → 2,5-Diamino-6-hydroxy-4-(5-phosphoribosylamino)-pyrimidine + Formate + 2 proton + Diphosphate | cytoplasm | 3.5.4.25 | 929102.3.995_6.peg | -
DHPPDA: diaminohydroxyphosphoribosylaminopyrimidine deaminase | 2,5-Diamino-6-hydroxy-4-(5-phosphoribosylamino)-pyrimidine + Water + proton → 5-Amino-6-(5-phosphoribosylamino)uracil + Ammonium | cytoplasm | 3.5.4.26 | CVCAS_RS04945 and CVCAS_RS04945 | -
GTPDPK: GTP diphosphokinase | ATP + GTP → AMP + Guanosine 3-diphosphate 5-triphosphate + proton | cytoplasm | 2.7.6.5 | CVCAS_RS00540 or CVCAS_RS04340 or CVCAS_RS01830 | -
NTD5_a: 5-Nucleotidase (dTMP) | Water + NMN → hydrogenphosphate + N-Ribosylnicotinamide | cytoplasm | 3.1.3.35, 3.1.3.5, 3.1.3.89 | CVCAS_RS05485 | -

Genes: 929102.3.993_2_5.peg, 929102.3.995_6.peg, CVCAS_RS04945, CVCAS_RS10260, 929102.3.1137_19_17.peg, CVCAS_RS00540, CVCAS_RS04340, CVCAS_RS01830, CVCAS_RS05485, 929102.3.996_8.peg, 929102.3.994_10.peg